AGORA 1.03 Eubacterium saphenum ATCC 49989: Pyruvate metabolism
Organism: Eubacterium saphenum ATCC 49989
5 reactions and 5 genes.

1. aldehyde dehydrogenase (aminoacetaldehyde, nad[c])
   Aminoacetaldehyde + H2O + NAD+ <-> Glycine + 2 H+ + NADH  (cytosol)
   Genes: g.2572.peg.7

2. acetate kinase, EC 2.7.2.1, 2.7.2.15
   acetate + ATP <-> Acetyl phosphate + ADP  (cytosol)
   Genes: g.2572.peg.766

3. phosphotransacetylase, EC 2.3.1.8
   Acetyl-CoA + phosphate <-> Acetyl phosphate + CoA  (cytosol)
   Genes: g.2572.peg.819

4. alcohol dehydrogenase (butanol), EC 1.1.1, 1.1.1.-
   butanol + NAD+ <-> Butanal + H+ + NADH  (cytosol)
   Genes: unknown gene and g.2572.peg.698

5. Pyruvate-flavodoxin oxidoreductase (EC 1.2.7.-)
   Acetyl-CoA + CO2 + Reduced ferredoxin <-> CoA + Oxidized ferredoxin + H+ + pyruvate  (cytosol)
   Genes: g.2572.peg.134

Genes: g.2572.peg.7, g.2572.peg.766, g.2572.peg.698, g.2572.peg.134, g.2572.peg.819